Lactobacillus helveticus strain 459_LHEL (Tjmoutinho/Lactobacillus): Exchange and demand reactions
Organism: Lactobacillus helveticus
91 reactions.

Boundary reactions, extracellular, both ways: H+; L-methionine R-oxide; Pb; Glycine; L-alanylglycine; ala-L-Thr-L; ala-L-glu-L; Salicin; Cd2+; GLUM; D-Fructose; Glycerol-3-phosphate; H2O; Cu2+; D-Mannitol; Cys-Gly; L-Arginine; Ornithine; Maltose; Glycerol; Gly-Met; Phosphate; L-Methionine; Zn2+; ala-L-asp-L; Sucrose; Dulcose; Gly-Phe; D-Serine; L-Glutamate; GABA; L-Serine; D-Methionine; N-Acetyl-D-glucosamine; Butyro-betaine; Gly-Cys; Ursin; LACT; XAN; Gly-Gln; Riboflavin; Sorbitol; D-Alanine; Mg; D-Mannose; BET; Gly-Tyr; fe3; Na+; Mn2+; Co2+; ARSENOBETAINE; L-Methionine S-oxide; Hg2+; Ala-Leu; gly-asp-L; D-Glucose; TRHL; HYXN; crotonobetaine; gly-pro-L; Gly-Leu; O2; gly-glu-L; Ala-Gln; Uracil; met-L-ala-L; gly-asn-L; K+; Ala-His; Thiamin; CELB; CO2; L-Valine; NADP; CoA; Putrescine; Heme; Folate; L-Lysine; meso-2,6-Diaminopimelate; Ca2+; L-Isoleucine; L-Tryptophan; Cl-; ocdca; Spermidine; Menaquinone 7; Dephospho-CoA; Sulfate.

Boundary reactions, cytosol, both ways: Biomass.